Terpenoid backbone biosynthesis in Arthromitus sp. (strain SFB-mouse-Japan)
Subsystem of Path2Models BMID000000141812, a genome-scale metabolic model of Arthromitus sp. (strain SFB-mouse-Japan). It holds 14 reactions and 9 genes.
The model assigns no subsystems; reactions are grouped by the KEGG pathway of their KEGG reaction, so a group may be only a fragment of its pathway. Arrows are two-way because the pipeline did not curate directions.

reaction | equation | compartment | EC | gene rule | PMID
1-Deoxy-D-xylulose-5-phosphate pyruvate-lyase (carboxylating) | H(+) + pyruvate + D-glyceraldehyde 3-phosphate <-> CO(2) + 1-deoxy-D-xylulose 5-phosphate(2-) | intracellular | 2.2.1.7 | SFBM_0492 | -
1-Deoxy-D-xylulose-5-phosphate isomeroreductase | H(+) + NADPH + 1-deoxy-D-xylulose 5-phosphate(2-) <-> 2-C-methyl-D-erythritol 4-phosphate(2-) + NADP(+) | intracellular | 1.1.1.267 | SFBM_0491 | -
CTP: 2-C-Methyl-D-erythritol 4-phosphate cytidylyltransferase | H(+) + diphosphate(3-) + 4-CDP-2-C-methyl-D-erythritol(2-) <-> H(+) + 2-C-methyl-D-erythritol 4-phosphate(2-) + CTP(3-) | intracellular | 2.7.7.60 | SFBM_1417 | -
dimethyallyl diphosphate:NADP+ oxidoreductase | Dimethylallyl diphosphate + H2O + NADP(+) <-> H(+) + NADPH + 1-hydroxy-2-methyl-2-(E)-butenyl 4-diphosphate | intracellular | 1.17.1.2 | SFBM_0636 | -
(E)-4-hydroxy-3-methylbut-2-en-1-yl-diphosphate:oxidized ferredoxin oxidoreductase (hydrating) | H(+) + 2-C-methyl-D-erythritol 2,4-cyclic diphosphate(2-) + 2 reduced ferredoxin <-> 2 oxidized ferredoxin + H2O + 1-hydroxy-2-methyl-2-(E)-butenyl 4-diphosphate | intracellular | 1.17.7.1 | SFBM_0725 | -
R08210 | Dimethylallyl diphosphate + H2O + NAD(+) <-> H(+) + NADH(2-) + 1-hydroxy-2-methyl-2-(E)-butenyl 4-diphosphate | intracellular | 1.17.1.2 | SFBM_0636 | -
isopentenyl-diphosphate:NAD(P)+ oxidoreductase | H2O + NADP(+) + Isopentenyl diphosphate <-> H(+) + NADPH + 1-hydroxy-2-methyl-2-(E)-butenyl 4-diphosphate | intracellular | 1.17.1.2 | SFBM_0636 | -
isopentenyl-diphosphate:NAD+ oxidoreductase | H2O + NAD(+) + Isopentenyl diphosphate <-> H(+) + NADH(2-) + 1-hydroxy-2-methyl-2-(E)-butenyl 4-diphosphate | intracellular | 1.17.1.2 | SFBM_0636 | -
ATP:4-(Cytidine 5'-diphospho)-2-C-methyl-D-erythritol 2-phosphotransferase | H(+) + 4-CDP-2-C-methyl-D-erythritol 2-phosphate + ADP <-> 4-CDP-2-C-methyl-D-erythritol(2-) + ATP | intracellular | 2.7.1.148 | SFBM_1293 | -
2-Phospho-4-(cytidine 5'-diphospho)-2-C-methyl-D-erythritol CMP-lyase (cyclizing) | 4-CDP-2-C-methyl-D-erythritol 2-phosphate <-> 2-C-methyl-D-erythritol 2,4-cyclic diphosphate(2-) + CMP | intracellular | 4.6.1.12 | SFBM_0157 | -
GPPSYN-RXN | Dimethylallyl diphosphate + Isopentenyl diphosphate <-> Geranyl diphosphate + diphosphate(3-) | intracellular | 2.5.1.1, 2.5.1.10, 2.5.1.29 | SFBM_0655 | -
Geranyl-diphosphate:isopentenyl-diphosphate geranyltrans-transferase | Geranyl diphosphate + Isopentenyl diphosphate <-> diphosphate(3-) + Farnesyl diphosphate | intracellular | 2.5.1.1, 2.5.1.10, 2.5.1.29 | SFBM_0655 | -
(2E,6E)-farnesyl-diphosphate:isopentenyl-diphosphate cistransferase (adding 8 isopentenyl units) | Farnesyl diphosphate + 8 Isopentenyl diphosphate <-> 8 diphosphate(3-) + Undecaprenyl diphosphate | intracellular | 2.5.1.31 | SFBM_0722 | -
trans,trans-Farnesyl-diphosphate:isopentenyl-diphosphate farnesyltranstransferase | Farnesyl diphosphate + Isopentenyl diphosphate <-> diphosphate(3-) + Geranylgeranyl diphosphate | intracellular | 2.5.1.29 | SFBM_0655 | -

Genes: SFBM_0492, SFBM_0491, SFBM_1417, SFBM_1293, SFBM_0157, SFBM_0725, SFBM_0636, SFBM_0655, SFBM_0722